Thiamine metabolism in an organism that the file does not name
Subsystem of Published model iVS941_fixed, a genome-scale metabolic model of an organism that the file does not name. It holds 3 reactions.
The model file names no subsystems; reactions are grouped by the subsystem or pathway that their identifiers have in BiGG, VMH, KEGG or MetaCyc, so a group may be only a fragment of its pathway.

- C15811 + cys-L ⇌ C15812 + ala-L in the cytoplasm. L-cysteine ThiI sulfurtransferase, no gene assigned.
- 5-amino-1-(5-phospho-D-ribosyl)imidazole + 2 H+ → 4-Amino-5-hydroxymethyl-2-methylpyrimidine + Glycolaldehyde + Phosphate in the cytoplasm. 4-amino-5-hydroxymethyl-2-methylpyrimidine synthetase, no gene assigned.
- ATP C10H12N5O13P3 + Thiamin ⇌ ADP C10H12N5O10P2 + H+ + Thiamin monophosphate in the cytoplasm. thiamine kinase, no gene assigned.